# Sulfur cycle - Fischerella sp. NIES-3754
KEGG pathway fis01320
Organism: Fischerella sp. NIES-3754 (Prokaryotes > Bacteria > Cyanobacteriota > Fischerella)
Genes are placed on KEGG's reference pathway by orthology. The organism may not use every step.
Class: Pathway map

Sulfur is one of the six most common chemical elements CHNOPS that constitute living organisms. This map shows a biogeochemical cycle of sulfur compounds and how different microorganisms are responsible for chemical transformations under different environments including atmospheric, hydrospheric and lithospheric environments. Details of chemical reactions and responsible enzymes are shown in map00920 for Sulfur metabolism. Here chemical transformations are represented by KEGG modules, including sulfur reduction from elemental sulfur to hydrogen sulfide by sulfur-reducing bacteria and archaea, sulfide oxidation from hydrogen sulfide to elemental sulfur by sulfur-oxidizing phototrophs, sulfur oxidataion from thiosulfate to sulfate by sulfur-oxidizing chemotrophs, dissimilatory sulfate reduction by sulfate-reducing bacteria and archaea, and assimilatory sulfate reduction by both prokaryotes and eukaryotes excluding animals.

Assimilatory sulfate reduction, sulfate => H2S (module M00176, complete in this genome)
(1) Sulfate => Adenylyl sulfate. ATP + Sulfate <=> Diphosphate + Adenylyl sulfate (R00529, EC 2.7.7.4). Catalysed by sulfate adenylyltransferase: FIS3754_42760.
(2) Adenylyl sulfate => 3'-Phosphoadenylyl sulfate. ATP + Adenylyl sulfate <=> ADP + 3'-Phosphoadenylyl sulfate (R00509, EC 2.7.1.25). Catalysed by adenylylsulfate kinase: FIS3754_16080, FIS3754_22140, FIS3754_22150.
(3) 3'-Phosphoadenylyl sulfate => Sulfite. Thioredoxin + 3'-Phosphoadenylyl sulfate <=> Thioredoxin disulfide + Sulfite + Adenosine 3',5'-bisphosphate (R02021, EC 1.8.4.8). Catalysed by phosphoadenosine phosphosulfate reductase: FIS3754_27160.
(4) Sulfite => Hydrogen sulfide. Hydrogen sulfide + 6 Oxidized ferredoxin + 3 H2O <=> Sulfite + 6 Reduced ferredoxin + 6 H+ (R00859, EC 1.8.7.1). Catalysed by sulfite reductase (ferredoxin): FIS3754_42280.

Further reactions
Hydrogen sulfide => L-Cysteine. O-Acetyl-L-serine + Hydrogen sulfide <=> L-Cysteine + Acetate (R00897, EC 2.5.1.47). Catalysed by cysteine synthase: FIS3754_05240, FIS3754_26230, FIS3754_46260.

Modules complete in this genome
Cysteine biosynthesis, serine => cysteine (M00021)
Assimilatory sulfate reduction, sulfate => H2S (M00176)
